bin58.mdl (vicru93/Community-scale-metabolic-modelling-in-AD): Cell Envelope Biosynthesis
Organism: an organism or community that the file does not name
3 reactions and 2 genes.
The model file names no subsystems; reactions are grouped by the subsystem or pathway that their identifiers have in BiGG, VMH, KEGG or MetaCyc, so a group may be only a fragment of its pathway.

1. acyl-[acyl-carrier-protein] synthetase  (n-C16:1), EC 6.2.1.20
   ATP + ACP + hexadecenoate -> PPi + AMP + 2 H+ + Hexadecenoyl-ACP  (cytosol)
   Genes: bin58.fa_assembly.RAST.CDS.118 and bin58.fa_assembly.RAST.CDS.118_mRNA

2. laurate-[acyl-carrier-protein] ligase, EC 6.2.1.20
   ATP + ddca + ACP -> PPi + AMP + H+ + Dodecanoyl-ACP  (cytosol)
   Genes: bin58.fa_assembly.RAST.CDS.118 and bin58.fa_assembly.RAST.CDS.118_mRNA

3. acyl-[acyl-carrier-protein] synthetase  (n-C14:1), EC 6.2.1.20
   ATP + ACP + tetradecenoate -> PPi + AMP + 2 H+ + Tetradecenoyl-ACP  (cytosol)
   Genes: bin58.fa_assembly.RAST.CDS.118 and bin58.fa_assembly.RAST.CDS.118_mRNA

Genes: bin58.fa_assembly.RAST.CDS.118, bin58.fa_assembly.RAST.CDS.118_mRNA